Prevotella_sp._TF2-5_[PrespTF25_FD]-draft (thh32/MiMiC2): L-valine degradation I
Organism: Prevotella sp.
6 reactions and 2 genes.

1. 2-Methyl-3-oxopropanoate:NAD+ oxidoreductase (CoA-propanoylating), EC 1.2.1.27
   NAD + CoA + 3-Oxo-2-methylpropanoate -> CO2 + NADH + Propionyl-CoA  (cytosol)
   Genes: scaffold00011_43554_44972

2. 3-methyl-2-oxobutanoate:NAD+ oxidoreductase (CoA-mehtylpropanoylating), EC 1.2.1.25
   NAD + CoA + 3-Methyl-2-oxobutanoate -> CO2 + NADH + Isobutyryl-CoA  (cytosol)
   Genes: scaffold00010_136544_137620

3. 4-methyl-2-oxopentanoate:NAD+ oxidoreductase (CoA-mehtylpropanoylating), EC 1.2.1.25
   NAD + CoA + 4MOP -> CO2 + NADH + Isovaleryl-CoA  (cytosol)
   Genes: scaffold00010_136544_137620

4. (S)-3-methyl-2-oxopentanoate:NAD+ 2-oxidoreductase (CoA-methylbutanoylating), EC 1.2.1.25
   NAD + CoA + 3MOP -> CO2 + NADH + 2-Methylbutyryl-CoA  (cytosol)
   Genes: scaffold00010_136544_137620

5. 3-Oxopropanoate:NAD+ oxidoreductase (decarboxylating, CoA-acetylating), EC 1.2.1.27
   H2O + NAD + CoA + 3-Oxo-2-methylpropanoate -> H+ + NADH + H2CO3 + Propionyl-CoA  (cytosol)
   Genes: scaffold00011_43554_44972

6. (S)-Methylmalonate semialdehyde:NAD+ oxidoreductase (CoA-propanoylating), EC 1.2.1.27
   NAD + CoA + (2S)-2-methyl-3-oxopropanoate -> CO2 + NADH + Propionyl-CoA  (cytosol)
   Genes: scaffold00011_43554_44972

Genes: scaffold00011_43554_44972, scaffold00010_136544_137620